Selenium Metabolism (SMP0472299)

Organism: Escherichia coli O6:H1 (strain CFT073 / ATCC 700928 / UPEC)
Category: Metabolite Pathway / Metabolic
Propagated by homology from SMP0001908

Description
The selenium metabolism begins with the introduction of selenate and selenite to the cytosol through a sulphate permease system. Once in the cell, selenate can be reduced to selenite through nitrate reductases A and Z. Selenite then interacts with glutathione and 2 hydrogen ions resulting in the release of 2 water molecules, a hydroxide molecule, a glutathione disulfide and a selenodiglutathione. The latter compound then reacts with NADPH+H resulting in the release of a NADP, a glutathione and a glutathioselenol. Glutathiolselenol can then be oxidize resulting in a a glutathiolselenol ion which can then interact with a water molecule resulting in a release of glutathion and selenium Glutathiolselenol can also react with NADPH and hydrogen ion resulting in a release of glutathione, NADP, a hydroxide molecule and a hydrogen selenide. This compound can react in a reversible reaction by being oxidized resulting in a hydrogen selenide ion . This compound can then be phosphorylated by interacting with an ATP and releasing a AMP, a phosphate and a selenophosphate.

References
PMID 2233673, PMID 2674654, PMID 8905232, PMID 9278503, PMID 2832376, PMID 9097039, PMID 16738553, PMID 9097040